Methionine and cysteine metabolism in Klebsiella pneumoniae subsp pneumoniae KPNIH11
Subsystem of AGORA2 Klebsiella pneumoniae subsp pneumoniae KPNIH11, a genome-scale metabolic model of Klebsiella pneumoniae subsp pneumoniae KPNIH11, version 2.01. It holds 36 reactions and 56 genes.
Reactions are grouped by the subsystem they have in other AGORA2 strains.

1. 2-Hydroxy-3-keto-5-methylthiopentenyl-1-phosphate isomerase, EC 5.3.2.5
   2-Hydroxy-3-keto-5-methylthiopentenyl-1-phosphate => 2,3-diketo-5-methylthio-1-phosphopentane  (cytoplasm)
   Genes: KPNIH11_RS24760

2. Acireductone Synthase (Homo Sapiens)
   2,3-diketo-5-methylthio-1-phosphopentane + Water => 1,2-Dihydroxy-5-(Methylthio)Pent-1-En-3-One + proton + hydrogenphosphate  (cytoplasm)
   Genes: KPNIH11_RS24760

3. Acireductone Dixoygenase 1 (Homo Sapiens)
   1,2-Dihydroxy-5-(Methylthio)Pent-1-En-3-One + O2 => 2-keto-4-methylthiobutyrate + Formate + proton  (cytoplasm)
   Genes: KPNIH11_RS24755 or WP_002894357.1

4. 2-keto-4-methylthiobutyrate transamination, EC 2.6.1.5, 2.6.1.57
   2-keto-4-methylthiobutyrate + L-glutamate => 2-Oxoglutarate + L-methionine  (cytoplasm)
   Genes: KPNIH11_RS24765

5. Cysteine Transaminase, EC 2.6.1.1, 2.6.1.3
   2-Oxoglutarate + L-cysteine <=> L-glutamate + 3-mercaptopyruvate  (cytoplasm)
   Genes: WP_002883310.1

6. 3-Mercaptopyruvate:Cyanide Sulfurtransferase, EC 2.8.1.2
   3-mercaptopyruvate + Sulfite => Pyruvate + thiosulfate(2-)  (cytoplasm)
   Genes: WP_002895580.1 or KPNIH11_RS25495

7. 3-sulfolactate bisulfite-lyase
   3-Sulfolactate <=> proton + Pyruvate + Sulfite  (cytoplasm)
   Genes: WP_002907764.1 or KPNIH11_RS08320

8. cysteine synthase (Thiosulfate), EC 2.5.1.47
   O-Acetyl-L-serine + Reduced thioredoxin + thiosulfate(2-) <=> Acetate + L-cysteine + proton + Sulfite + Oxidized thioredoxin  (cytoplasm)
   Genes: KPNIH11_RS26260 or WP_002891871.1

9. Cysteine Desulfhydrase, EC 4.4.1.1
   L-cysteine + Water => Hydrogen sulfide + Ammonium + Pyruvate  (cytoplasm)
   Genes: KPNIH11_RS13330 or WP_004149836.1 or WP_002882943.1 or WP_004150915.1 or KPNIH11_RS13245

10. cysteine synthase, EC 2.5.1.47
   O-Acetyl-L-serine + Hydrogen sulfide => Acetate + L-cysteine + proton  (cytoplasm)
   Genes: 1094171.3.259_5.peg or 1094171.3.268_7.peg or 1094171.3.2924_8.peg or 1094171.3.777_7.peg

11. O-Acetyl-L-homoserine succinate-lyase (adding cysteine), EC 2.5.1.48
   O-Acetyl-L-homoserine + L-cysteine => Acetate + L-cystathionine + proton  (cytoplasm)
   Genes: 1094171.3.3408.peg

12. Cystathionine G-Lyase, EC 4.4.1.1
   L-cystathionine + Water => 2-Oxobutanoate + L-cysteine + Ammonium  (cytoplasm)
   Genes: KPNIH11_RS13330

13. O-succinylhomoserine lyase (elimination), reversible, EC 4.2.99.9
   Water + O-Succinyl-L-homoserine <=> 2-Oxobutanoate + proton + Ammonium + Succinate  (cytoplasm)
   Genes: KPNIH11_RS11065

14. O-succinylhomoserine lyase reversible, EC 4.2.99.9
   L-cysteine + O-Succinyl-L-homoserine <=> L-cystathionine + proton + Succinate  (cytoplasm)
   Genes: KPNIH11_RS11065

15. cystathionine b-lyase, EC 4.4.1.8
   L-cystathionine + Water => L-homocysteine + Ammonium + Pyruvate  (cytoplasm)
   Genes: WP_002882943.1 or WP_004150915.1 or KPNIH11_RS13245 or WP_004149836.1

16. Adenosylhomocysteinase, EC 3.3.1.1
   S-Adenosyl-L-homocysteine + Water <=> Adenosine + L-homocysteine  (cytoplasm)
   Genes: KPNIH11_RS02665 or WP_004151492.1 or KPNIH11_RS23235 or WP_002893884.1 or WP_002890202.1

17. Cystathionine Beta-Synthase, EC 4.2.1.22
   L-homocysteine + L-serine => L-cystathionine + Water  (cytoplasm)
   Genes: 1094171.3.259_5.peg or 1094171.3.268_7.peg or 1094171.3.2924_8.peg or 1094171.3.777_7.peg

18. homocysteine S-methyltransferase, EC 2.1.1.10
   S-Adenosyl-L-methionine + L-homocysteine => S-Adenosyl-L-homocysteine + proton + L-methionine  (cytoplasm)
   Genes: 1094171.3.879.peg

19. Methyltransferase, EC 2.1.1.-
   5 Methyltetrahydropteroyltri L glutamate + S-Adenosyl-L-homocysteine + proton <=> S-Adenosyl-L-methionine + Tetrahydropteroyltri L glutamate  (cytoplasm)
   Genes: WP_002909005.1 or KPNIH11_RS06800 or KPNIH11_RS15225

20. S-adenosyl-L-methionine:(S)-coclaurine-N-methyltransferase
   S-Adenosyl-L-methionine + (S)-Coclaurine <=> S-Adenosyl-L-homocysteine + proton + (S)-N-Methylcoclaurine  (cytoplasm)
   Genes: KPNIH11_RS15980 or WP_004151628.1

21. S-adenosylhomocysteine nucleosidase reversible, EC 3.2.2.9
   S-Adenosyl-L-homocysteine + Water <=> Adenine + S-Ribosyl-L-homocysteine  (cytoplasm)
   Genes: KPNIH11_RS09520 and KPNIH11_RS09520

22. S-ribosylhomocysteine cleavage enzyme, EC 4.4.1.21
   S-Ribosyl-L-homocysteine => 4,5-dihydroxy-2,3-pentanedione + L-homocysteine  (cytoplasm)
   Genes: WP_002914351.1 or KPNIH11_RS21145

23. Homocysteine Methyltransferase, EC 2.1.1.10
   L-homocysteine + S-Methyl-L-methionine => proton + 2 L-methionine  (cytoplasm)
   Genes: KPNIH11_RS23195 or WP_004144601.1

24. Methionine Adenosyltransferase, EC 2.5.1.6
   ATP + Water + L-methionine => S-Adenosyl-L-methionine + hydrogenphosphate + Diphosphate  (cytoplasm)
   Genes: KPNIH11_RS18985

25. S-adenosyl-L-methionine:S-adenosyl-L-methionine 3-amino-3-carboxypropyltransferase
   3 S-Adenosyl-L-methionine <=> 3 5-Methylthioadenosine + 4 proton + Nicotianamine  (cytoplasm)
   Genes: WP_002891871.1 or KPNIH11_RS26260

26. methionine g lyase, EC 4.4.1.11
   Water + L-methionine => 2-Oxobutanoate + Methanethiol + Ammonium  (cytoplasm)
   Genes: KPNIH11_RS17195

27. L-methionine methanethiol-lyase
   L-methionine <=> 2-Aminobut-2-enoate + Methanethiol  (cytoplasm)
   Genes: KPNIH11_RS17195

28. L-methionine-S-oxide reductase, reversible, EC 1.8.4.13, 1.8.4.14
   L-Methionine Sulfoxide + Reduced thioredoxin <=> Water + L-methionine + Oxidized thioredoxin  (cytoplasm)
   Genes: KPNIH11_RS09170

29. Methionine Synthase, EC 2.1.1.13
   5-Methyltetrahydrofolate + L-homocysteine => proton + L-methionine + 5,6,7,8-Tetrahydrofolate  (cytoplasm)
   Genes: 1094171.3.4507.peg

30. 5 methyltetrahydropteroyltriglutamate homocysteine S methyltransferase, EC 2.1.1.14
   5 Methyltetrahydropteroyltri L glutamate + L-homocysteine => L-methionine + Tetrahydropteroyltri L glutamate  (cytoplasm)
   Genes: 1094171.3.2339_20.peg or 1094171.3.2531_18.peg or 1094171.3.4267_18.peg

31. 3-Mercaptolactate:NAD+ Oxidoreductase, EC 1.1.1.27
   3-Mercaptolactate + Nicotinamide adenine dinucleotide <=> proton + 3-mercaptopyruvate + Nicotinamide adenine dinucleotide - reduced  (cytoplasm)
   Genes: KPNIH11_RS15275 or KPNIH11_RS16050 or KPNIH11_RS07090 or WP_002904491.1

32. 3-Mercaptopyruvate Sulfurtransferase, EC 2.8.1.2
   hydrogen cyanide + 3-mercaptopyruvate => proton + Pyruvate + thiocyanate  (cytoplasm)
   Genes: WP_002895580.1 or KPNIH11_RS25495

33. homoserine O-succinyltransferase, EC 2.3.1.46
   L-homoserine + Succinyl-CoA => Coenzyme A + O-Succinyl-L-homoserine  (cytoplasm)
   Genes: 1094171.3.4512.peg

34. RE3009C
   Phosphoadenosine phosphosulfate + Reduced thioredoxin => 2 proton + adenosine 3,5-bismonophosphate(4-) + Sulfite + Oxidized thioredoxin  (cytoplasm)
   Genes: (KPNIH11_RS21640 and unknown gene) or WP_002903710.1 or WP_004150844.1

35. Serine acetyltransferase (EC 2.3.1.30)
   Acetyl-CoA + L-serine => O-Acetyl-L-serine + Coenzyme A  (cytoplasm)
   Genes: 1094171.3.4206_1.peg

36. L-Serine Ammonia-Lyase Ec:4.3.1.17
   L-serine => Ammonium + Pyruvate  (cytoplasm)
   Genes: (KPNIH11_RS17630 or KPNIH11_RS21755) and (KPNIH11_RS21755 or KPNIH11_RS17630)

Genes: WP_002909005.1, KPNIH11_RS06800, KPNIH11_RS15225, KPNIH11_RS02665, WP_004151492.1, KPNIH11_RS23235, WP_002893884.1, WP_002890202.1, KPNIH11_RS09520, KPNIH11_RS15980, WP_004151628.1, WP_002891871.1, KPNIH11_RS26260, KPNIH11_RS13330, WP_004149836.1, WP_002882943.1, WP_004150915.1, KPNIH11_RS13245, 1094171.3.259_5.peg, 1094171.3.268_7.peg, 1094171.3.2924_8.peg, 1094171.3.777_7.peg, WP_002883310.1, KPNIH11_RS24755, WP_002894357.1, KPNIH11_RS24760, 1094171.3.879.peg, KPNIH11_RS23195, WP_004144601.1, WP_002895580.1, KPNIH11_RS25495, 1094171.3.4512.peg, KPNIH11_RS15275, KPNIH11_RS16050, KPNIH11_RS07090, WP_002904491.1, KPNIH11_RS18985, 1094171.3.3408.peg, KPNIH11_RS17195, 1094171.3.4507.peg, KPNIH11_RS09170, 1094171.3.2339_20.peg, 1094171.3.2531_18.peg, 1094171.3.4267_18.peg, KPNIH11_RS21640, WP_002903710.1, WP_004150844.1, WP_002914351.1, KPNIH11_RS21145, 1094171.3.4206_1.peg, KPNIH11_RS11065, WP_002907764.1, KPNIH11_RS08320, KPNIH11_RS24765, KPNIH11_RS17630, KPNIH11_RS21755